Fatty acid elongation in Methylococcus capsulatus (strain ATCC 33009 / NCIMB 11132 / Bath)
Subsystem of Path2Models BMID000000141026, a genome-scale metabolic model of Methylococcus capsulatus (strain ATCC 33009 / NCIMB 11132 / Bath). It holds 1 reaction and 3 genes.
The model assigns no subsystems; reactions are grouped by the KEGG pathway of their KEGG reaction, so a group may be only a fragment of its pathway. Arrows are two-way because the pipeline did not curate directions.

1. Palmitoyl-CoA hydrolase, EC 3.1.2.2, 3.1.2.22
   H2O + palmitoyl-CoA <-> H(+) + palmitate + CoA  (intracellular)
   Genes: MCA_RS06895 or MCA_RS04930 or MCA_RS07725